One subsystem of 28189.7 (emmamglass/PATHGENN), a genome-scale metabolic model of Capnocytophaga cynodegmi: 6 reactions and 7 genes.
The model file names no subsystems; reactions are grouped by the subsystem or pathway that their identifiers have in BiGG, VMH, KEGG or MetaCyc, so a group may be only a fragment of its pathway.
Gene identifiers with a prefix, such as csc:Csac_1713, appear to be sequence matches in KEGG and can belong to other species.

- 6-Thioinosine 5'-monophosphate + H2O + NAD ⇌ 6-Thioxanthine 5'-monophosphate + NADH + H+ in the cytosol. 6-thioinosine 5'-monophosphate:NAD+ oxidoreductase (EC 1.1.1.205), encoded by csc:Csac_1713 or ccyn:CGC48_09245.
- H2O + ATP + L-Glutamine + 6-Thioxanthine 5'-monophosphate ⇌ 6-Thioguanosine monophosphate + PPi + AMP + L-Glutamate + 3 H+ in the cytosol. 6-Thioxanthine 5'-Monophosphate:L-Glutamine Amido-Ligase (Amp-Forming) (EC 6.3.5.2), encoded by ccyn:CGC48_09760.
- Floxuridine + ATP ⇌ 5-Fluorodeoxyuridine monophosphate + ADP + H+ in the cytosol. ATP:5-fluorodeoxyuridine 5'-phosphotransferase (EC 2.7.1.21), encoded by ccyn:CGC48_06340.
- 5'-Deoxy-5-fluorocytidine + H2O + H+ ⇌ Doxifluridine + NH3 in the cytosol. 5'-deoxy-5-fluorocytidine aminohydrolase (EC 3.5.4.5), encoded by ccyn:CGC48_02620.
- 5-FU + Ribose 1-phosphate → 5-Fluorouridine + Phosphate in the cytosol. 5-fluorouridine:phosphate alpha-D-ribosyltransferase (EC 2.4.2.3), encoded by ccyn:CGC48_08190.
- ATP + 5-Fluorouridine ⇌ 5-Fluorouridine monophosphate + ADP + H+ in the cytosol. ATP:5-fluorouridine 5'-phosphotransferase (EC 2.7.1.48), encoded by ccyn:CGC48_10585.

Genes: csc:Csac_1713, ccyn:CGC48_09245, ccyn:CGC48_06340, ccyn:CGC48_02620, ccyn:CGC48_08190, ccyn:CGC48_10585, ccyn:CGC48_09760

Subsystem: Drug metabolism - other enzymes